Pathway: Aminoacyl-tRNA biosynthesis - Cereibacter sphaeroides ATCC 17029
KEGG pathway rsh00970
Organism: Cereibacter sphaeroides ATCC 17029 (Prokaryotes > Bacteria > Alphaproteobacteria > Cereibacter)
Derived from the reference map by orthology, which does not show that the pathway is active here.
Class: Genetic Information Processing > Translation

[Reactions]
- L-Tyrosine => L-Tyrosyl-tRNA(Tyr). ATP + L-Tyrosine + tRNA(Tyr) <=> AMP + Diphosphate + L-Tyrosyl-tRNA(Tyr) (R02918, EC 6.1.1.1). Catalysed by tyrosyl-tRNA synthetase: Rsph17029_1155.
- L-Alanine => L-Alanyl-tRNA. ATP + L-Alanine + tRNA(Ala) <=> AMP + Diphosphate + L-Alanyl-tRNA (R03038, EC 6.1.1.7). Catalysed by alanyl-tRNA synthetase: Rsph17029_2104.
- L-Arginine => L-Arginyl-tRNA(Arg). ATP + L-Arginine + tRNA(Arg) <=> AMP + Diphosphate + L-Arginyl-tRNA(Arg) (R03646, EC 6.1.1.19). Catalysed by arginyl-tRNA synthetase: Rsph17029_1588.
- L-Asparaginyl-tRNA(Asn) => L-Aspartyl-tRNA(Asn). L-Asparaginyl-tRNA(Asn) + L-Glutamate + Orthophosphate + ADP <=> L-Aspartyl-tRNA(Asn) + L-Glutamine + ATP + H2O (R04212, EC 6.3.5.6). Catalysed by aspartyl-tRNA(Asn)/glutamyl-tRNA(Gln) amidotransferase subunit A: Rsph17029_0143, Rsph17029_0945; aspartyl-tRNA(Asn)/glutamyl-tRNA(Gln) amidotransferase subunit B: Rsph17029_0696; aspartyl-tRNA(Asn)/glutamyl-tRNA(Gln) amidotransferase subunit C: Rsph17029_0944.
- L-Cysteine => L-Cysteinyl-tRNA(Cys). ATP + L-Cysteine + tRNA(Cys) <=> AMP + Diphosphate + L-Cysteinyl-tRNA(Cys) (R03650, EC 6.1.1.16). Catalysed by cysteinyl-tRNA synthetase: Rsph17029_1380.
- Glutaminyl-tRNA => L-Glutamyl-tRNA(Gln). Glutaminyl-tRNA + L-Glutamate + Orthophosphate + ADP <=> L-Glutamyl-tRNA(Gln) + L-Glutamine + ATP + H2O (R03905, EC 6.3.5.7). Catalysed by aspartyl-tRNA(Asn)/glutamyl-tRNA(Gln) amidotransferase subunit A: Rsph17029_0143, Rsph17029_0945; aspartyl-tRNA(Asn)/glutamyl-tRNA(Gln) amidotransferase subunit B: Rsph17029_0696; aspartyl-tRNA(Asn)/glutamyl-tRNA(Gln) amidotransferase subunit C: Rsph17029_0944.
- Glycine => Glycyl-tRNA(Gly). ATP + Glycine + tRNA(Gly) <=> AMP + Diphosphate + Glycyl-tRNA(Gly) (R03654, EC 6.1.1.14). Catalysed by glycyl-tRNA synthetase alpha chain: Rsph17029_0505; glycyl-tRNA synthetase beta chain: Rsph17029_0507.
- L-Histidine => L-Histidyl-tRNA(His). ATP + L-Histidine + tRNA(His) <=> AMP + Diphosphate + L-Histidyl-tRNA(His) (R03655, EC 6.1.1.21). Catalysed by histidyl-tRNA synthetase: Rsph17029_3234.
- L-Isoleucine => L-Isoleucyl-tRNA(Ile). ATP + L-Isoleucine + tRNA(Ile) <=> AMP + Diphosphate + L-Isoleucyl-tRNA(Ile) (R03656, EC 6.1.1.5). Catalysed by isoleucyl-tRNA synthetase: Rsph17029_2221.
- L-Leucine => L-Leucyl-tRNA. ATP + L-Leucine + tRNA(Leu) <=> AMP + Diphosphate + L-Leucyl-tRNA (R03657, EC 6.1.1.4). Catalysed by leucyl-tRNA synthetase: Rsph17029_2498.
- L-Lysine => L-Lysyl-tRNA. ATP + L-Lysine + tRNA(Lys) <=> AMP + Diphosphate + L-Lysyl-tRNA (R03658, EC 6.1.1.6). Catalysed by lysyl-tRNA synthetase, class I: Rsph17029_2237.
- L-Methionine => L-Methionyl-tRNA. ATP + L-Methionine + tRNA(Met) <=> AMP + Diphosphate + L-Methionyl-tRNA (R03659, EC 6.1.1.10). Catalysed by methionyl-tRNA synthetase: Rsph17029_2081.
- L-Methionyl-tRNA + 10-Formyltetrahydrofolate <=> Tetrahydrofolate + N-Formylmethionyl-tRNA (R03940, EC 2.1.2.9). Catalysed by methionyl-tRNA formyltransferase: Rsph17029_2535.
- L-Phenylalanine => L-Phenylalanyl-tRNA(Phe). ATP + L-Phenylalanine + tRNA(Phe) <=> AMP + Diphosphate + L-Phenylalanyl-tRNA(Phe) (R03660, EC 6.1.1.20). Catalysed by phenylalanyl-tRNA synthetase alpha chain: Rsph17029_0409; phenylalanyl-tRNA synthetase beta chain: Rsph17029_0407.
- L-Proline => L-Prolyl-tRNA(Pro). ATP + L-Proline + tRNA(Pro) <=> AMP + Diphosphate + L-Prolyl-tRNA(Pro) (R03661, EC 6.1.1.15). Catalysed by prolyl-tRNA synthetase: Rsph17029_2434.
- L-Serine => L-Seryl-tRNA(Ser). ATP + L-Serine + tRNA(Ser) <=> AMP + Diphosphate + L-Seryl-tRNA(Ser) (R03662, EC 6.1.1.11). Catalysed by seryl-tRNA synthetase: Rsph17029_0441.
- L-Threonine => L-Threonyl-tRNA(Thr). ATP + L-Threonine + tRNA(Thr) <=> AMP + Diphosphate + L-Threonyl-tRNA(Thr) (R03663, EC 6.1.1.3). Catalysed by threonyl-tRNA synthetase: Rsph17029_2039.
- L-Tryptophan => L-Tryptophanyl-tRNA(Trp). ATP + L-Tryptophan + tRNA(Trp) <=> AMP + Diphosphate + L-Tryptophanyl-tRNA(Trp) (R03664, EC 6.1.1.2). Catalysed by tryptophanyl-tRNA synthetase: Rsph17029_0455.
- L-Valine => L-Valyl-tRNA(Val). ATP + L-Valine + tRNA(Val) <=> AMP + Diphosphate + L-Valyl-tRNA(Val) (R03665, EC 6.1.1.9). Catalysed by valyl-tRNA synthetase: Rsph17029_0699.
- L-Aspartate => L-Aspartyl-tRNA(Asp). tRNA(Asp) + L-Aspartate + ATP <=> L-Aspartyl-tRNA(Asp) + Diphosphate + AMP (R05577, EC 6.1.1.12). Catalysed by aspartyl-tRNA synthetase: Rsph17029_2472.
- L-Glutamate => L-Glutamyl-tRNA(Glu). tRNA(Glu) + L-Glutamate + ATP <=> L-Glutamyl-tRNA(Glu) + Diphosphate + AMP (R05578, EC 6.1.1.17). Catalysed by glutamyl-tRNA synthetase: Rsph17029_0705, Rsph17029_2455.
- L-Serine => L-Seryl-tRNA(Sec). ATP + L-Serine + tRNA(Sec) <=> AMP + Diphosphate + L-Seryl-tRNA(Sec) (R08218, EC 6.1.1.11). Catalysed by seryl-tRNA synthetase: Rsph17029_0441.

[Other genes on the map]
- Rsph17029_R0043: tRNA-Ala [K14218]
- Rsph17029_R0046: tRNA-Ala [K14218]
- Rsph17029_R0004: tRNA-Ala [K14218]
- Rsph17029_R0052: tRNA-Ala [K14218]
- Rsph17029_R0065: tRNA-Ala [K14218]
- Rsph17029_R0059: tRNA-Ala [K14218]
- Rsph17029_R0044: tRNA-Arg [K14219]
- Rsph17029_R0016: tRNA-Arg [K14219]
- Rsph17029_R0036: tRNA-Arg [K14219]
- Rsph17029_R0010: tRNA-Arg [K14219]
- Rsph17029_R0032: tRNA-Asn [K14220]
- Rsph17029_R0026: tRNA-Asp [K14221]
- Rsph17029_R0027: tRNA-Asp [K14221]
- Rsph17029_R0030: tRNA-Cys [K14222]
- Rsph17029_R0023: tRNA-Gln [K14223]
- Rsph17029_R0018: tRNA-Glu [K14224]
- Rsph17029_R0035: tRNA-Glu [K14224]
- Rsph17029_R0069: tRNA-Gly [K14225]
- Rsph17029_R0022: tRNA-Gly [K14225]
- Rsph17029_R0017: tRNA-Gly [K14225]
- Rsph17029_R0029: tRNA-Gly [K14225]
- Rsph17029_R0040: tRNA-His [K14226]
- Rsph17029_R0003: tRNA-Ile [K14227]
- Rsph17029_R0058: tRNA-Ile [K14227]
- Rsph17029_R0051: tRNA-Ile [K14227]
- Rsph17029_R0064: tRNA-Ile [K14227]
- Rsph17029_R0031: tRNA-Leu [K14228]
- Rsph17029_R0014: tRNA-Leu [K14228]
- Rsph17029_R0013: tRNA-Leu [K14228]
- Rsph17029_R0025: tRNA-Leu [K14228]
- Rsph17029_R0045: tRNA-Leu [K14228]
- Rsph17029_R0042: tRNA-Lys [K14229]
- Rsph17029_R0047: tRNA-Met [K14230]
- Rsph17029_R0007: tRNA-Met [K14230]
- Rsph17029_R0055: tRNA-Met [K14230]
- Rsph17029_R0062: tRNA-Met [K14230]
- Rsph17029_R0068: tRNA-Met [K14230]
- Rsph17029_R0015: tRNA-Met [K14230]
- Rsph17029_R0037: tRNA-Phe [K14231]
- Rsph17029_R0041: tRNA-Pro [K14232]
- Rsph17029_R0020: tRNA-Pro [K14232]
- Rsph17029_R0021: tRNA-Pro [K14232]
- Rsph17029_R0056: tRNA-Ser [K14233]
- Rsph17029_R0070: tRNA-Ser [K14233]
- Rsph17029_R0009: tRNA-Ser [K14233]
- Rsph17029_R0034: tRNA-Ser [K14233]
- Rsph17029_R0038: tRNA-Thr [K14234]
- Rsph17029_R0008: tRNA-Thr [K14234]
- Rsph17029_R0028: tRNA-Thr [K14234]
- Rsph17029_R0011: tRNA-Trp [K14235]
- Rsph17029_R0012: tRNA-Trp [K14235]
- Rsph17029_R0024: tRNA-Val [K14237]
- Rsph17029_R0001: tRNA-Val [K14237]
- Rsph17029_R0049: tRNA-Val [K14237]

[Compounds on the reference map, across all species]
L-Glutamate; Glycine; L-Alanine; L-Lysine; L-Aspartate; L-Arginine; L-Glutamine; L-Serine; L-Methionine; L-Tryptophan; L-Phenylalanine; L-Tyrosine; L-Cysteine; Tetrahydrofolate; L-Leucine; L-Histidine; L-Proline; L-Asparagine; L-Valine; L-Threonine; 10-Formyltetrahydrofolate; L-Isoleucine; L-Alanyl-tRNA; O-Phospho-L-serine; L-Lysyl-tRNA; L-Leucyl-tRNA; L-Arginyl-tRNA(Arg); Glutaminyl-tRNA; Glycyl-tRNA(Gly); L-Methionyl-tRNA; L-Seryl-tRNA(Ser); L-Valyl-tRNA(Val); L-Prolyl-tRNA(Pro); L-Tyrosyl-tRNA(Tyr); L-Aspartyl-tRNA(Asp); L-Glutamyl-tRNA(Glu); L-Histidyl-tRNA(His); L-Threonyl-tRNA(Thr); L-Cysteinyl-tRNA(Cys); L-Isoleucyl-tRNA(Ile); N-Formylmethionyl-tRNA; L-Asparaginyl-tRNA(Asn); L-Phenylalanyl-tRNA(Phe); L-Tryptophanyl-tRNA(Trp); L-Glutamyl-tRNA(Gln); L-Aspartyl-tRNA(Asn); L-Seryl-tRNA(Sec); L-Selenocysteinyl-tRNA(Sec); L-Pyrrolysine; O-Phosphoseryl-tRNA(Sec); O-Phosphoseryl-tRNA(Cys); L-Pyrrolysyl-tRNA(Pyl)
